One subsystem of Path2Models BMID000000141760, a genome-scale metabolic model of Escherichia coli (strain ATCC 8739 / DSM 1576 / Crooks): 24 reactions and 38 genes.
The model assigns no subsystems; reactions are grouped by the KEGG pathway of their KEGG reaction, so a group may be only a fragment of its pathway. Arrows are two-way because the pipeline did not curate directions.

1. Succinate-semialdehyde:NADP+ oxidoreductase, EC 1.2.1.16, 1.2.1.79
   2 H(+) + succinate(2-) + NADPH <=> 4-oxobutanoate + H2O + NADP(+)  (intracellular)
   Genes: EcolC_1045 or MetaCyc_GI3G_1071_MONOMER or MetaCyc_GI3G_2179_MONOMER

2. 5-carboxymethyl-2-hydroxymuconic-semialdehyde:NADP+ oxidoreductase, EC 1.1.1.312, 1.2.1.45
   H(+) + H(+) + (3E)-5-oxopent-3-ene-1,2,5-tricarboxylate + NADPH <=> 5-Carboxymethyl-2-hydroxymuconic semialdehyde + H2O + NADP(+)  (intracellular)
   Genes: EcolC_3703

3. 3,4-Dihydroxyphenylacetate:oxygen 2,3-oxidoreductase (decyclizing), EC 1.13.11.15
   H(+) + 5-Carboxymethyl-2-hydroxymuconic semialdehyde <=> dioxygen + (3,4-dihydroxyphenyl)acetate  (intracellular)
   Genes: EcolC_3704 or MetaCyc_GI3G_3789_MONOMER

4. 4-hydroxyphenylacetate,NADH:oxygen oxidoreductase (3-hydroxylating), EC 1.14.14.9
   H2O + (3,4-dihydroxyphenyl)acetate + NAD(+) <=> H(+) + NADH(2-) + dioxygen + 4-hydroxyphenylacetate  (intracellular)
   Genes: EcolC_3710 or EcolC_3711

5. Succinate-semialdehyde:NAD+ oxidoreductase, EC 1.2.1.16, 1.2.1.24
   2 H(+) + NADH(2-) + succinate(2-) <=> 4-oxobutanoate + H2O + NAD(+)  (intracellular)
   Genes: EcolC_1045

6. 3,4-dihydroxyphenylethyleneglycol:NAD+ oxidoreductase, EC 1.1.1.1
   3,4-dihydroxyphenylethyleneglycol + NAD(+) <=> H(+) + NADH(2-) + 3,4-dihydroxymandelaldehyde  (intracellular)
   Genes: EcolC_0124 or EcolC_2179 or EcolC_2387 or EcolC_3269 or MetaCyc_GI3G_124_MONOMER or MetaCyc_GI3G_793_MONOMER or MetaCyc_GI3G_1163_MONOMER or MetaCyc_GI3G_1899_MONOMER or MetaCyc_GI3G_1901_MONOMER or MetaCyc_GI3G_2225_MONOMER or MetaCyc_GI3G_2256_MONOMER or MetaCyc_GI3G_2358_MONOMER or MetaCyc_GI3G_2433_MONOMER or MetaCyc_GI3G_3105_MONOMER or MetaCyc_GI3G_3371_MONOMER or MetaCyc_GI3G_3782_MONOMER or MetaCyc_GI3G_3834_MONOMER or MetaCyc_GI3G_4237_MONOMER

7. 4-[(1R)-2-Amino-1-hydroxyethyl]-1,2-benzenediol:oxygen oxidoreductase(deaminating)(flavin-containing), EC 1.4.3.4
   H(+) + H2O + dioxygen + noradrenaline <=> H(+) + NH4(+) + 3,4-dihydroxymandelaldehyde + hydrogen peroxide  (intracellular)
   Genes: MetaCyc_GI3G_2315_MONOMER

8. 4-[(1R)-1-Hydroxy-2-(methylamino)ethyl]-1,2-benzenediol:oxygen oxidoreductase(deaminating)(flavin-containing), EC 1.4.3.4
   H2O + R-adrenaline + dioxygen <=> 3,4-dihydroxymandelaldehyde + hydrogen peroxide + methylammonium  (intracellular)
   Genes: MetaCyc_GI3G_2315_MONOMER

9. L-Metanephrine:oxygen oxidoreductase (deaminating) (flavin-containing), EC 1.4.3.4
   H(+) + H2O + dioxygen + Metanephrine <=> H(+) + 3-methoxy-4-hydroxyphenylglycolaldehyde + hydrogen peroxide + methylammonium  (intracellular)
   Genes: MetaCyc_GI3G_2315_MONOMER

10. L-Normetanephrine:oxygen oxidoreductase (deaminating) (copper-containing), EC 1.4.3.4
   H2O + dioxygen + L-Normetanephrine <=> NH4(+) + 3-methoxy-4-hydroxyphenylglycolaldehyde + hydrogen peroxide  (intracellular)
   Genes: MetaCyc_GI3G_2315_MONOMER

11. Tyramine:oxygen oxidoreductase(deaminating)(flavin-containing), EC 1.4.3.21, 1.4.3.22, 1.4.3.4, 1.4.3.6, 1.4.9.2
   H2O + dioxygen + tyramine <=> NH4(+) + hydrogen peroxide + (4-hydroxyphenyl)acetaldehyde  (intracellular)
   Genes: EcolC_2269

12. 4-Hydroxyphenylethanol:NAD+ oxidoreductase, EC 1.1.1.1, 1.1.1.90
   H(+) + NADH(2-) + (4-hydroxyphenyl)acetaldehyde <=> 2-(4-hydroxyphenyl)ethanol + NAD(+)  (intracellular)
   Genes: MetaCyc_GI3G_124_MONOMER or MetaCyc_GI3G_793_MONOMER or MetaCyc_GI3G_1163_MONOMER or MetaCyc_GI3G_1899_MONOMER or MetaCyc_GI3G_1901_MONOMER or MetaCyc_GI3G_2225_MONOMER or MetaCyc_GI3G_2256_MONOMER or MetaCyc_GI3G_2358_MONOMER or MetaCyc_GI3G_2433_MONOMER or MetaCyc_GI3G_3105_MONOMER or MetaCyc_GI3G_3371_MONOMER or MetaCyc_GI3G_3782_MONOMER or MetaCyc_GI3G_3834_MONOMER or MetaCyc_GI3G_4237_MONOMER

13. 3-Hydroxyphenylacetate,NADH:oxygen oxidoreductase (3-hydroxylating), EC 1.14.14.9
   H2O + (3,4-dihydroxyphenyl)acetate + NAD(+) <=> H(+) + NADH(2-) + 3-hydroxyphenylacetate + dioxygen  (intracellular)
   Genes: EcolC_3710 or EcolC_3711

14. 5-carboxymethyl-2-hydroxymuconic-semialdehyde:NAD+ oxidoreductase, EC 1.1.1.312, 1.2.1.45, 1.2.1.60
   2 H(+) + NADH(2-) + (3E)-5-oxopent-3-ene-1,2,5-tricarboxylate <=> 5-Carboxymethyl-2-hydroxymuconic semialdehyde + H2O + NAD(+)  (intracellular)
   Genes: EcolC_3703 or MetaCyc_GI3G_3788_MONOMER

15. 4-(2-Aminoethyl)-1,2-benzenediol:oxygen oxidoreductase(deaminating)(flavin-containing), EC 1.4.3.21, 1.4.3.4, 1.4.3.6, 1.4.9.2
   H2O + dopamine + dioxygen <=> 3,4-dihydroxyphenylacetaldehyde + NH4(+) + hydrogen peroxide  (intracellular)
   Genes: EcolC_2269 or MetaCyc_GI3G_2315_MONOMER

16. L-Tyrosine:oxygen oxidoreductase (deaminating), EC 1.4.3.2
   H(+) + H2O + dioxygen + L-tyrosine zwitterion <=> H(+) + NH4(+) + 3-(4-hydroxyphenyl)pyruvate + hydrogen peroxide  (intracellular)
   Genes: EcolC_1621 or EcolC_2668 or EcolC_3974

17. L-tyrosine:2-oxoglutarate aminotransferase, EC 2.6.1.1, 2.6.1.5, 2.6.1.57, 2.6.1.9
   2-oxoglutarate + L-tyrosine zwitterion <=> 3-(4-hydroxyphenyl)pyruvate + L-glutamate  (intracellular)
   Genes: EcolC_2668 or EcolC_1621 or EcolC_3974

18. L-tyrosine:pyruvate aminotransferase, EC 2.6.1.58
   pyruvate + L-tyrosine zwitterion <=> 3-(4-hydroxyphenyl)pyruvate + L-alanine zwitterion  (intracellular)
   Genes: EcolC_1621 or EcolC_2668 or EcolC_3974

19. 4-hydroxy-2-oxo-heptandioate succinate semialdehyde-lyase (pyruvate-forming), EC 4.1.2.-, 4.1.2.n4
   4-oxobutanoate + pyruvate <=> 4-hydroxy-2-ketopimelate  (intracellular)
   Genes: EcolC_3707 or MetaCyc_GI3G_3792_MONOMER

20. R04895, EC 4.2.1.-
   2-oxohept-3-enedioate + H2O <=> 4-hydroxy-2-ketopimelate  (intracellular)
   Genes: EcolC_3706 or MetaCyc_GI3G_3791_MONOMER

21. R04131, EC 4.2.1.-
   H2O + 2-Oxohept-3-enedioate <=> 4-hydroxy-2-ketopimelate  (intracellular)
   Genes: EcolC_3706

22. 5-Carboxymethyl-2-hydroxymuconate delta2,delta4-2-oxo,delta3-isomerase, EC 5.3.3.10
   (3E)-5-oxopent-3-ene-1,2,5-tricarboxylate <=> 5-Carboxy-2-oxohept-3-enedioate  (intracellular)
   Genes: EcolC_3705

23. 5-oxopent-3-ene-1,2,5-tricarboxylate carboxy-lyase, EC 4.1.1.68
   H(+) + 5-Carboxy-2-oxohept-3-enedioate <=> CO(2) + 2-oxohept-3-enedioate  (intracellular)
   Genes: EcolC_3702

24. R04134, EC 5.3.3.-
   2-oxohept-3-enedioate <=> 2-Oxohept-3-enedioate  (intracellular)
   Genes: EcolC_3702

Subsystem: Tyrosine metabolism